THIAZOLE-SYN-GS1 in an organism or community that the file does not name
Subsystem of filtered-Reactions.tbl (DriesClose/Validation-PaRMMoSaHN), a genome-scale metabolic model of an organism or community that the file does not name. It holds 5 reactions and 6 genes.

- H+ + Pyruvate + Glyceraldehyde3-phosphate → CO2 + 1-deoxy-D-xylulose5-phosphate in the cytosol. 1-Deoxy-D-xylulose-5-phosphate pyruvate-lyase (carboxylating) (EC 2.2.1.7, 4.1.3.37), encoded by EGBHEG_22070.
- 1-deoxy-D-xylulose5-phosphate + C-terminal Gly-NH-CH(2)-C(O)SH residue + Iminoglycine → 2 H2O + (2R,5Z)-4-methyl-5-[2-(phosphonatooxy)ethylidene]-2,5-dihydro-1,3-thiazole-2-carboxylate + C-terminal Gly-Gly residue in the cytosol. thiazole synthase (EC 2.8.1.10), encoded by EGBHEG_21490.
- NADPH + S-Adenosyl-L-methionine + L-Tyrosine → H+ + NADP + L-Methionine + p-Cresol + 5'-Deoxyadenosine + Iminoglycine in the cytosol. 2-iminoacetate synthase (EC 4.1.99.19), encoded by EGBHEG_21495.
- L-Cysteine + a [ThiI sulfur-carrier protein]-L-cysteine → L-Alanine + a ThiI persulfide in the cytosol. RXN-9787 (EC 2.8.1.7), encoded by EGBHEG_00500 or EGBHEG_19155 or EGBHEG_20255.
- 2 Reducedferredoxin + a ThiI persulfide + Adenylated-ThiS-Proteins → AMP + 2 Oxidizedferredoxin + a [ThiI sulfur-carrier protein]-L-cysteine + C-terminal Gly-NH-CH(2)-C(O)SH residue in the cytosol. RXN-9788 (EC 2.8.1.7), encoded by EGBHEG_00500 or EGBHEG_19155 or EGBHEG_20255.

Genes: EGBHEG_22070, EGBHEG_00500, EGBHEG_19155, EGBHEG_20255, EGBHEG_21490, EGBHEG_21495